One subsystem of Path2Models BMID000000140728, a genome-scale metabolic model of Shewanella sp. (strain W3-18-1): 12 reactions and 22 genes.
The model assigns no subsystems; reactions are grouped by the KEGG pathway of their KEGG reaction, so a group may be only a fragment of its pathway. Arrows are two-way because the pipeline did not curate directions.

1. ATP:FMN adenylyltransferase, EC 2.7.7.2
   H(+) + ATP + flavin mononucleotide <=> diphosphate(3-) + FAD  (intracellular)
   Genes: Sputw3181_3107 or MetaCyc_GCOY_3205_MONOMER

2. GTP 7,8-8,9-dihydrolase (diphosphate-forming), EC 3.5.4.25
   3 H2O + GTP <=> 2 H(+) + diphosphate(3-) + formate + 2,5-diamino-4-hydroxy-6-(5-phosphonatoribosylamino)pyrimidine(3-)  (intracellular)
   Genes: Sputw3181_1236 or Sputw3181_2556 or MetaCyc_GCOY_2650_MONOMER

3. 2,5-Diamino-6-hydroxy-4-(5-phosphoribosylamino)-pyrimidine 2-aminohydrolase, EC 3.5.4.26
   H(+) + H2O + 2,5-diamino-4-hydroxy-6-(5-phosphonatoribosylamino)pyrimidine(3-) <=> NH4(+) + 5-amino-6-(5-phospho-D-ribosylamino)uracil  (intracellular)
   Genes: Sputw3181_1234 or MetaCyc_GCOY_1265_MONOMER

4. 5-amino-6-(5-phosphoribitylamino)uracil:NADP+ 1'-oxidoreductase, EC 1.1.1.193
   H(+) + 5-amino-6-(5-phospho-D-ribosylamino)uracil + NADPH <=> 5-amino-6-(5-phospho-D-ribitylamino)uracil + NADP(+)  (intracellular)
   Genes: Sputw3181_1234 or MetaCyc_GCOY_1265_MONOMER

5. R07280, EC 3.1.3.-
   5-amino-6-(D-ribitylamino)uracil + phosphate <=> 5-amino-6-(5-phospho-D-ribitylamino)uracil + H2O  (intracellular)

6. FMNH2:NADP+ oxidoreductase, EC 1.5.1.-, 1.5.1.29, 1.5.1.38, 1.5.1.39
   2 H(+) + flavin mononucleotide + NADPH <=> FMNH2 + NADP(+)  (intracellular)
   Genes: Sputw3181_0588 or MetaCyc_GCOY_604_MONOMER or MetaCyc_GCOY_3252_MONOMER

7. FMNH2:NAD+ oxidoreductase, EC 1.5.1.-, 1.5.1.29, 1.5.1.39, 1.5.1.41, 1.5.1.42
   2 H(+) + NADH(2-) + flavin mononucleotide <=> FMNH2 + NAD(+)  (intracellular)
   Genes: Sputw3181_0588 or MetaCyc_GCOY_1331_MONOMER or MetaCyc_GCOY_1780_MONOMER or MetaCyc_GCOY_1998_MONOMER

8. D-ribulose 5-phosphate formate-lyase (L-3,4-dihydroxybutan-2-one 4-phosphate-forming), EC 4.1.99.12
   H(+) + 1-deoxy-L-glycero-tetrulose 4-phosphate + formate <=> D-ribulose 5-phosphate(2-)  (intracellular)
   Genes: Sputw3181_1236 or Sputw3181_3938 or MetaCyc_GCOY_1267_MONOMER or MetaCyc_GCOY_4057_MONOMER

9. ATP:riboflavin 5'-phosphotransferase, EC 2.7.1.26
   H(+) + flavin mononucleotide + ADP <=> riboflavin + ATP  (intracellular)
   Genes: Sputw3181_3107 or MetaCyc_GCOY_3205_MONOMER

10. 6,7-Dimethyl-8-(1-D-ribityl)lumazine:6,7-dimethyl-8-(1-D-ribityl)lumazine 2,3-butanediyltransferase, EC 2.5.1.9
   H(+) + riboflavin + 5-amino-6-(D-ribitylamino)uracil <=> H(+) + 2 6,7-dimethyl-8-(1-D-ribityl)lumazine  (intracellular)
   Genes: Sputw3181_1235 or Sputw3181_1992 or MetaCyc_GCOY_1266_MONOMER or MetaCyc_GCOY_1268_MONOMER or MetaCyc_GCOY_2057_MONOMER

11. 5-amino-6-(D-ribitylamino)uracil butanedionetransferase, EC 2.5.1.78, 2.5.1.9
   H(+) + 6,7-dimethyl-8-(1-D-ribityl)lumazine + 2 H2O + phosphate <=> H(+) + 1-deoxy-L-glycero-tetrulose 4-phosphate + 5-amino-6-(D-ribitylamino)uracil  (intracellular)
   Genes: Sputw3181_1237 or MetaCyc_GCOY_1268_MONOMER

12. CTP:riboflavin 5'-phosphotransferase, EC 2.7.1.161
   H(+) + CDP + flavin mononucleotide <=> riboflavin + CTP(3-)  (intracellular)
   Genes: Sputw3181_3107

Subsystem: Riboflavin metabolism